One subsystem of Gut microbiome atlas model msp_1570, a genome-scale metabolic model of Porphyromonas asaccharolytica (metagenomic species pangenome msp_1570): 13 reactions.
The model file names no subsystems; reactions are grouped by the subsystem or pathway that their identifiers have in BiGG, VMH, KEGG or MetaCyc, so a group may be only a fragment of its pathway.

reaction | equation | compartment | EC | gene rule | PMID
beta-D-Glucoside glucohydrolase | H2O + CELB → 2 beta-D-Glucose | cytosol | 3.2.1.21 | - | -
1,4-beta-D-Glucan glucohydrolase | H2O + CELB → 2 D-Glucose | cytosol | 3.2.1.74, 3.2.1.21 | - | -
Amylomaltase (maltotriose) | Maltose + Amylotriose ⇌ D-Glucose + Maltotetraose | cytosol | 2.4.1.25 | - | -
Amylomaltase (maltotetraose) | Maltose + Maltotetraose ⇌ D-Glucose + Maltopentaose | cytosol | 2.4.1.25 | - | -
Amylomaltase (maltopentaose) | Maltose + Maltopentaose ⇌ D-Glucose + Maltohexaose | cytosol | 2.4.1.25 | - | -
UDPglucose:D-fructose-6-phosphate 2-alpha-D-glucosyltransferase | UDP-glucose + D-fructose-6-phosphate ⇌ UDP + 6-Phosphosucrose | cytosol | 2.4.1.14 | - | -
alpha,alpha-Trehalose-6-phosphate phosphoglucohydrolase | H2O + Trehalose 6-phosphate → D-Glucose + D-glucose-6-phosphate | cytosol | 3.2.1.122, 3.2.1.93 | - | -
1,4-alpha-D-Glucan:orthophosphate alpha-D-glucosyltransferase | Phosphate + H+ + Starch ⇌ Glucose-1-phosphate + Amylose | cytosol | 2.4.1.1 | - | -
ATP:alpha-D-glucose-1-phosphate adenyltransferase | ATP + Glucose-1-phosphate ⇌ PPi + ADPglucose | cytosol | 2.7.7.27 | - | -
D-Glucoside glucohydrolase | H2O + D-Glucoside → D-Glucose + ROH | cytosol | 3.2.1.21 | - | -
1,4-alpha-D-Glucan maltohydrolase | Starch → 4 D-Glucose + Maltose | cytosol | 3.2.1.2 | - | -
alpha-D-Glucoside glucohydrolase | H2O + Maltose → 2 D-Glucose | cytosol | 3.2.1.20 | - | -
Maltose alpha-D-glucosylmutase | Maltose ⇌ TRHL | cytosol | 5.4.99.16 | - | -

Subsystem: Starch and sucrose metabolism